Model Exported from COBRA Toolbox (emilpaulitz/PCM): lysine synthesis
Organism: an organism or community that the file does not name
3 reactions and 6 genes.

1. Tetrahydrodipicolinate synthase, EC 4.3.3.7
   Pyruvate + Aspartate 4-semialdehyde → H2O, water + H+, proton + (2S,4S)-4-Hydroxy-2,3,4,5-tetrahydrodipicolinate  (chloroplast)
   Genes: LOC117851672 or LOC117853025 or LOC117863950

2. DAP aminotransferase, EC 2.6.1.83
   H2O, water + Glutamate + H+, proton + 2,3,4,5-Tetrahydrodipicolinate → alpha-Ketoglutarate, 2-Oxoglutarate + Diaminopimelate  (chloroplast)
   Genes: LOC117838073 or LOC117846069

3. DAP decarboxylase, EC 4.1.1.20
   H+, proton + meso-Diaminopimelate → CO2, carbon dioxide + Lysine  (chloroplast)
   Genes: LOC117847299

Genes: LOC117851672, LOC117853025, LOC117863950, LOC117838073, LOC117846069, LOC117847299